(S)-lactate fermentation to propanoate, acetate and hydrogen in an organism or community that the file does not name
Subsystem of BU (cumbof/muODE), a genome-scale metabolic model of an organism or community that the file does not name. It holds 19 reactions and 16 genes.

1. Acetyl-CoA:formate C-acetyltransferase (rxn00157_c0), EC 2.3.1.54
   Pyruvate + CoA -> Acetyl-CoA + Formate  (cytosol)
   Genes: CP102263_1_3456

2. acetyl-CoA:phosphate acetyltransferase (rxn00173_c0), EC 2.3.1.8
   Phosphate + Acetyl-CoA <-> CoA + Acetylphosphate  (cytosol)
   Genes: CP102263_1_497

3. ATP:acetate phosphotransferase (rxn00225_c0), EC 2.7.2.1
   ATP + Acetate <-> ADP + Acetylphosphate  (cytosol)
   Genes: CP102263_1_3050 or CP102263_1_496

4. (S)-malate:NAD+ oxidoreductase (rxn00248_c0), EC 1.1.1.37
   NAD + L-Malate <-> H+ + NADH + Oxaloacetate  (cytosol)
   Genes: CP102263_1_258

5. (R)-Methylmalonyl-CoA CoA-carbonylmutase (rxn00602_c0), EC 5.4.99.2
   L-methylmalonyl-CoA <-> Succinyl-CoA  (cytosol)
   Genes: CP102263_1_3758

6. Propanoyl-CoA: succinate CoA-transferase (rxn09174_c0), EC 2.8.3.27
   Succinate + Propionyl-CoA <-> Succinyl-CoA + Propionate  (cytosol)
   Genes: CP102263_1_922

7. ATP:propanoate phosphotransferase (rxn00985_c0), EC 2.7.2.15, 2.7.2.1
   ATP + Propionate <-> ADP + Propionyl phosphate  (cytosol)
   Genes: CP102263_1_3050 or CP102263_1_496

8. (S)-malate hydro-lyase (fumarate-forming) (rxn00799_c0), EC 4.2.1.2
   L-Malate <-> H2O + Fumarate  (cytosol)
   Genes: CP102263_1_1437

9. fumarate reductase (rxn08527_c0), EC 1.3.5.1
   Fumarate + Menaquinol 8 -> Succinate + Menaquinone 8  (cytosol)
   Genes: CP102263_1_833 or CP102263_1_940

10. fumarate reductase complex (i.e. FRD, involved in anaerobic respiration, repressed in aerobic respiration) (rxn09272_c0), EC 1.3.5.1
   Succinate + Ubiquinone-8 -> Fumarate + Ubiquinol-8  (cytosol)
   Genes: CP102263_1_833 or CP102263_1_940

11. fumarate reductase (rxn08528_c0), EC 1.3.5.1
   Fumarate + 2-Demethylmenaquinol 8 -> Succinate + 2-Demethylmenaquinone 8  (cytosol)
   Genes: CP102263_1_833 or CP102263_1_940

12. Succinic dehydrogenase (rxn09417_c0), EC 1.3.5.1
   Succinate + Ubiquinone-6 -> Fumarate + Ubiquinol-6  (cytosol)
   Genes: CP102263_1_833 or CP102263_1_940

13. fumarate reductase (rxn10619_c0), EC 1.3.5.1
   Fumarate + Menaquinol6 -> Succinate + Menaquinone6  (cytosol)
   Genes: CP102263_1_833 or CP102263_1_940

14. succinate dehydrogenase (menaquinol 7:0 proton) (rxn13706_c0), EC 1.3.5.1
   Fumarate [cytosol] + mql7 [extracellular space] <-> Succinate [cytosol] + Menaquinone 7 [extracellular space]
   Genes: CP102263_1_833 or CP102263_1_940

15. succinate dehydrogenase (methylmenaquinol 7: 0proton) (rxn13707_c0), EC 1.3.5.1
   Fumarate [cytosol] + methymenaquinol 7 [extracellular space] -> Succinate [cytosol] + methylmenaquinone 7 [extracellular space]
   Genes: CP102263_1_833 or CP102263_1_940

16. Methylmalonyl-CoA epimerase (rxn01996_c0), EC 5.1.99.1
   L-methylmalonyl-CoA <-> D-methylmalonyl-CoA  (cytosol)

17. 3-(3,5-Diiodo-4-hydroxyphenyl)lactate:NAD+ oxidoreductase (rxn02459_c0), EC 1.1.1.37
   NAD + 3-(3,5-Diiodo-4-hydroxyphenyl)lactate <-> H+ + NADH + 3,5-Diiodo-4-hydroxyphenylpyruvate  (cytosol)
   Genes: CP102263_1_258

18. propanoyl-CoA:formate C-propanoyltransferase (rxn04794_c0), EC 2.3.1.-, 2.3.1.54
   CoA + 2-Oxobutyrate -> Formate + Propionyl-CoA  (cytosol)
   Genes: CP102263_1_3456

19. methylmalonyl-CoA carboxy-lyase (rxn15539_c0), EC 4.1.1.9
   H+ + L-methylmalonyl-CoA -> CO2 + Propionyl-CoA  (cytosol)
   Genes: ((CP102263_1_1968 or CP102263_1_2145) and (CP102263_1_2148 or CP102263_1_2678)) or CP102263_1_1117 or CP102263_1_758

Genes: CP102263_1_3456, CP102263_1_497, CP102263_1_3050, CP102263_1_496, CP102263_1_258, CP102263_1_3758, CP102263_1_1437, CP102263_1_833, CP102263_1_940, CP102263_1_922, CP102263_1_1968, CP102263_1_2145, CP102263_1_2148, CP102263_1_2678, CP102263_1_1117, CP102263_1_758